One subsystem of C_beijerinckii_791 (DriesClose/Validation-PaRMMoSaHN), a genome-scale metabolic model of an organism or community that the file does not name: 15 reactions and 12 genes.

reaction | equation | compartment | EC | gene rule | PMID
5-Methyltetrahydrofolate:L-homocysteine S-methyltransferase | Homocysteine + 5-Methyltetrahydrofolate -> L-Methionine + Tetrahydrofolate | cytosol | 2.1.1.13 | HFBJIN_16100 | -
5,6,7,8-Tetrahydrofolate:NAD+ oxidoreductase | NAD + Tetrahydrofolate <-> H+ + NADH + Dihydrofolate | cytosol | 1.5.1.3, 1.5.1.4 | HFBJIN_04165 or HFBJIN_23040 or HFBJIN_23890 or HFBJIN_24485 or HFBJIN_25490 or HFBJIN_25520 or HFBJIN_25625 | -
5,6,7,8-Tetrahydrofolate:NADP+ oxidoreductase | NADP + Tetrahydrofolate <-> H+ + NADPH + Dihydrofolate | cytosol | 1.5.1.3, 1.5.1.4 | HFBJIN_04165 or HFBJIN_23040 or HFBJIN_23890 or HFBJIN_24485 or HFBJIN_25490 or HFBJIN_25520 or HFBJIN_25625 | -
Dihydrofolate:NAD+ oxidoreductase | NAD + Dihydrofolate <-> H+ + NADH + Folate | cytosol | 1.5.1.3, 1.5.1.4 | HFBJIN_04165 or HFBJIN_23040 or HFBJIN_23890 or HFBJIN_24485 or HFBJIN_25490 or HFBJIN_25520 or HFBJIN_25625 | -
Dihydrofolate:NADP+ oxidoreductase | H+ + NADPH + Folate -> NADP + Dihydrofolate | cytosol | 1.5.1.3, 1.5.1.4 | HFBJIN_04165 or HFBJIN_23040 or HFBJIN_23890 or HFBJIN_24485 or HFBJIN_25490 or HFBJIN_25520 or HFBJIN_25625 | -
5,6,7,8-tetrahydrofolate:NADP+ oxidoreductase | 2 H+ + 2 NADPH + Folate -> 2 NADP + Tetrahydrofolate | cytosol | 1.5.1.3, 1.5.1.4 | HFBJIN_04165 or HFBJIN_23040 or HFBJIN_23890 or HFBJIN_24485 or HFBJIN_25490 or HFBJIN_25520 or HFBJIN_25625 | -
Formate:tetrahydrofolate ligase (ADP-forming) | ATP + Formate + Tetrahydrofolate -> Phosphate + ADP + 10-Formyltetrahydrofolate | cytosol | 6.3.4.3 | HFBJIN_00610 | -
5,10-Methenyltetrahydrofolate 5-hydrolase(decyclizing) | H2O + 5-10-Methenyltetrahydrofolate <-> H+ + 10-Formyltetrahydrofolate | cytosol | 3.5.4.9 | HFBJIN_08775 | -
5,10-Methylenetetrahydrofolate:glycine hydroxymethyltransferase | H2O + Glycine + 5-10-Methylenetetrahydrofolate <-> L-Serine + Tetrahydrofolate | cytosol | 2.1.2.1 | HFBJIN_09645 | -
5,10-methylenetetrahydromethanopterin:glycine hydroxymethyltransferase | L-Serine + H4MPT -> H2O + Glycine + 5,10-Methylenetetrahydromethanopterin | cytosol | 2.1.2.1 | HFBJIN_09645 | - Closed in the default model.
TMDSf | 5-10-Methylenetetrahydrofolate + dUMP + FMNH2 <-> H+ + FMN + Tetrahydrofolate + dTMP | cytosol | 2.1.1.45 | HFBJIN_25350 | -
5,6,7,8-Tetrahydrofolate:NAD+ oxidoreductase | 2 H+ + 2 NADH + Folate -> 2 NAD + Tetrahydrofolate | cytosol | 1.5.1.3, 1.5.1.4 | HFBJIN_04165 or HFBJIN_23040 or HFBJIN_23890 or HFBJIN_24485 or HFBJIN_25490 or HFBJIN_25520 or HFBJIN_25625 | -
5,10-methylenetetrahydrofolate:NADP+ oxidoreductase | NADP + 5-10-Methylenetetrahydrofolate <-> NADPH + 5-10-Methenyltetrahydrofolate | cytosol | 1.5.1.5 | HFBJIN_08775 | -
5,10-Methylenetetrahydrofolate:dUMP C-methyltransferase | 5-10-Methylenetetrahydrofolate + dUMP -> Dihydrofolate + dTMP | cytosol | 2.1.1.45 | HFBJIN_25350 | -
5-methyltetrahydropteroyltri-L-glutamate:L-selenohomocysteine Se-methyltransferase | 5-Methyltetrahydropteroyltri-L-glutamate + Selenohomocysteine <-> Tetrahydropteroyltri-L-glutamate + Selenomethionine | cytosol | 2.1.1.13 | HFBJIN_16100 | -

Genes: HFBJIN_04165, HFBJIN_23040, HFBJIN_23890, HFBJIN_24485, HFBJIN_25490, HFBJIN_25520, HFBJIN_25625, HFBJIN_00610, HFBJIN_09645, HFBJIN_16100, HFBJIN_08775, HFBJIN_25350

Subsystem: folate transformations II